De Novo Triacylglycerol Biosynthesis TG(a-21:0/14:0/16:0) (SMP0037957, PW038861)

Organism: Homo sapiens
Category: Metabolic

Summary:
A triglyceride (TG, triacylglycerol, TAG, or triacylglyceride) is an ester derived from glycerol and three fatty acids. Triglycerides are the main constituents of body fat in humans and other animals, as well as vegetable fat. They are also present in the blood to enable the bidirectional transference of adipose fat and blood glucose from the liver, and are a major component of human skin oils. (Wikipedia) De novo biosynthesis of triglycerides is also known as the phosphatidic acid pathway, and it is mainly associated with the liver and adipose tissue. All membrane-localized enzymes are coloured dark green in the image. First, dihydroxyacetone phosphate (or glycerone phosphate) from glycolysis is used by the cytosolic enzyme glycerol-3-phosphate dehydrogenase [NAD(+)] to synthesize sn-glycerol 3-phosphate. Second, the mitochondrial outer membrane enzyme glycerol-3-phosphate acyltransferase esterifies an acyl-group to the sn-1 position of sn-glycerol 3-phosphate to form 1-acyl-sn-glycerol 3-phosphate (lysophosphatidic acid or LPA). The next three steps are localized to the endoplasmic reticulum membrane. The enzyme 1-acyl-sn-glycerol-3-phosphate acyltransferase converts LPA into phosphatidic acid (1,2-diacyl-sn-glycerol 3-phosphate) by esterifying an acyl-group to the sn-2 position of the glycerol backbone. Next, magnesium-dependent phosphatidate phosphatase catalyzes the conversion of phosphatidic acid into diacylglycerol. Last, the enzyme diacylglycerol O-acyltransferase synthesizes triacylglycerol from diacylglycerol and a fatty acyl-CoA.

Proteins:
Glycerol-3-phosphate acyltransferase 1, mitochondrial (GPAM, Q9HCL2); Glycerol-3-phosphate dehydrogenase [NAD(+)], cytoplasmic (GPD1, P21695); 1-acyl-sn-glycerol-3-phosphate acyltransferase alpha (AGPAT1, Q99943); Diacylglycerol O-acyltransferase 1 (DGAT1, O75907); Phosphatidate phosphatase LPIN1 (LPIN1, Q14693)

Metabolites:
Anteisoheneicosanoyl-CoA; Coenzyme A; DG(a-21:0/14:0/0:0); Dihydroxyacetone phosphate; Glycerol 3-phosphate; Hydrogen Ion; LPA(a-21:0/0:0); NAD; NADH; PA(a-21:0/14:0); Palmityl-CoA; Phosphate; TG(a-21:0/14:0/16:0); Tetradecanoyl-CoA; Water

Reactions and transport:
1. NADH + Dihydroxyacetone phosphate + Hydrogen Ion => NAD + Glycerol 3-phosphate; catalyst: Glycerol-3-phosphate dehydrogenase [NAD(+)], cytoplasmic (GPD1)
2. Anteisoheneicosanoyl-CoA + Glycerol 3-phosphate => Coenzyme A + LPA(a-21:0/0:0); catalyst: Glycerol-3-phosphate acyltransferase 1, mitochondrial (GPAM)
3. LPA(a-21:0/0:0) + Tetradecanoyl-CoA => Coenzyme A + PA(a-21:0/14:0); catalyst: 1-acyl-sn-glycerol-3-phosphate acyltransferase alpha (AGPAT1)
4. Water + PA(a-21:0/14:0) => DG(a-21:0/14:0/0:0) + Phosphate; catalyst: Phosphatidate phosphatase LPIN1 (LPIN1)
5. DG(a-21:0/14:0/0:0) + Palmityl-CoA => Coenzyme A + TG(a-21:0/14:0/16:0); catalyst: Diacylglycerol O-acyltransferase 1 (DGAT1)

Linked pathways:
Glycolysis via Dihydroxyacetone phosphate

References:
PMID 18238778, PMID 21873652, PMID 16214399, PMID 8944226, PMID 24549054, PMID 7772607, PMID 14702039, PMID 17974005